Pathway: Nucleotide metabolism - Mycoplasma sp. 1654_15
KEGG pathway mycp01232
Organism: Mycoplasma sp. 1654_15 (Prokaryotes > Bacteria > Mycoplasmatota > Mycoplasma)
The steps and any description are KEGG's general ones. This genome's genes are matched to them by orthology.
Only part of this genome's gene assignments is listed here.
Class: Pathway map

Reactions
ADP => dADP. dADP + Thioredoxin disulfide + H2O <=> Thioredoxin + ADP (R02017, EC 1.17.4.1). Catalysed by ribonucleoside-diphosphate reductase alpha chain: nrdE (HF996_03820).
GDP => dGDP. dGDP + Thioredoxin disulfide + H2O <=> GDP + Thioredoxin (R02019, EC 1.17.4.1). Catalysed by ribonucleoside-diphosphate reductase alpha chain: nrdE.
CDP => dCDP. dCDP + Thioredoxin disulfide + H2O <=> Thioredoxin + CDP (R02024, EC 1.17.4.1). Catalysed by ribonucleoside-diphosphate reductase alpha chain: nrdE.
UDP <=> dUDP. dUDP + Thioredoxin disulfide + H2O <=> Thioredoxin + UDP (R02018, EC 1.17.4.1). Catalysed by ribonucleoside-diphosphate reductase alpha chain: nrdE.
dTMP => dTDP. ATP + dTMP <=> ADP + dTDP (R02094, EC 2.7.4.9). Catalysed by dTMP kinase: HF996_03385.
Inosine <=> Hypoxanthine. Inosine + Orthophosphate <=> Hypoxanthine + alpha-D-Ribose 1-phosphate (R01863, EC 2.4.2.1). Catalysed by purine-nucleoside phosphorylase: deoD (HF996_00805).
AMP <=> ADP. ATP + AMP <=> 2 ADP (R00127, EC 2.7.4.3). Catalysed by adenylate kinase: HF996_01855.
Guanosine <=> Guanine. Guanosine + Orthophosphate <=> Guanine + alpha-D-Ribose 1-phosphate (R02147, EC 2.4.2.1). Catalysed by purine-nucleoside phosphorylase: deoD.
Hypoxanthine => IMP. IMP + Diphosphate <=> Hypoxanthine + 5-Phospho-alpha-D-ribose 1-diphosphate (R01132, EC 2.4.2.8). Catalysed by hypoxanthine phosphoribosyltransferase: hpt (HF996_03370).
Deoxyguanosine <=> Guanine. Deoxyguanosine + Orthophosphate <=> Guanine + 2-Deoxy-D-ribose 1-phosphate (R01969, EC 2.4.2.1). Catalysed by purine-nucleoside phosphorylase: deoD.
Guanine => GMP. GMP + Diphosphate <=> Guanine + 5-Phospho-alpha-D-ribose 1-diphosphate (R01229, EC 2.4.2.8). Catalysed by hypoxanthine phosphoribosyltransferase: hpt.
Uracil => UMP. UMP + Diphosphate <=> Uracil + 5-Phospho-alpha-D-ribose 1-diphosphate (R00966, EC 2.4.2.9). Catalysed by uracil phosphoribosyltransferase: upp (HF996_00820).
Cytidine => Uridine. Cytidine + H2O <=> Uridine + Ammonia (R01878, EC 3.5.4.5). Catalysed by cytidine deaminase: cdd (HF996_02200).
dUMP => dUDP. ATP + dUMP <=> ADP + dUDP (R02098, EC 2.7.4.9). Catalysed by dTMP kinase: HF996_03385.
Deoxycytidine => Deoxyuridine. Deoxycytidine + H2O <=> Deoxyuridine + Ammonia (R02485, EC 3.5.4.5). Catalysed by cytidine deaminase: cdd.
Adenosine <=> Adenine. Adenosine + Orthophosphate <=> Adenine + alpha-D-Ribose 1-phosphate (R01561, EC 2.4.2.1). Catalysed by purine-nucleoside phosphorylase: deoD.
Xanthine => Xanthosine 5'-phosphate. Xanthosine 5'-phosphate + Diphosphate <=> Xanthine + 5-Phospho-alpha-D-ribose 1-diphosphate (R02142, EC 2.4.2.8). Catalysed by hypoxanthine phosphoribosyltransferase: hpt.
Xanthosine <=> Xanthine. Xanthosine + Orthophosphate <=> Xanthine + alpha-D-Ribose 1-phosphate (R02297, EC 2.4.2.1). Catalysed by purine-nucleoside phosphorylase: deoD.
Deoxyinosine <=> Hypoxanthine. Deoxyinosine + Orthophosphate <=> Hypoxanthine + 2-Deoxy-D-ribose 1-phosphate (R02748, EC 2.4.2.1). Catalysed by purine-nucleoside phosphorylase: deoD.
dAMP <=> dADP. ATP + dAMP <=> ADP + dADP (R01547, EC 2.7.4.3). Catalysed by adenylate kinase: HF996_01855.
Deoxyadenosine <=> Adenine. Deoxyadenosine + Orthophosphate <=> Adenine + 2-Deoxy-D-ribose 1-phosphate (R02557, EC 2.4.2.1). Catalysed by purine-nucleoside phosphorylase: deoD.
